One subsystem of Gut microbiome atlas model msp_1783, a genome-scale metabolic model of Fusobacterium periodonticum (metagenomic species pangenome msp_1783): 4 reactions.
The model file names no subsystems; reactions are grouped by the subsystem or pathway that their identifiers have in BiGG, VMH, KEGG or MetaCyc, so a group may be only a fragment of its pathway.

reaction | equation | compartment | EC | gene rule | PMID
amygdalin beta-glucosidase | H2O + (R)-Amygdalin → D-Glucose + (R)-Prunasin | cytosol | 3.2.1.117 | - | -
(R)-Prunasin beta-D-glucohydrolase | H2O + (R)-Prunasin → D-Glucose + Mandelonitrile | cytosol | 3.2.1.118 | - | -
(5-Glutamyl)-peptide:amino-acid 5-glutamyltransferase | L-Glutamate + L-3-Cyanoalanine ⇌ H2O + gamma-Glutamyl-beta-cyanoalanine | cytosol | 2.3.2.2 | - | -
gamma-Glutamyl-beta-aminopropiononitrile amidohydrolase | L-Glutamate + 3-Aminopropiononitrile ⇌ H2O + gamma-Glutamyl-3-aminopropiononitrile | cytosol | 2.3.2.2 | - | -

Subsystem: Cyanoamino acid metabolism